One subsystem of M_Bacteroides_ovatus_ATCC_8483 (IdunBurgos/SteadierCom-Case-Studies), a genome-scale metabolic model of Bacteroides ovatus ATCC 8483: 15 reactions and 15 genes.
The model file names no subsystems; reactions are grouped by the subsystem or pathway that their identifiers have in BiGG, VMH, KEGG or MetaCyc, so a group may be only a fragment of its pathway.

1. 2-Deoxy-D-ribose-5-phosphate acetaldehyde-lyase, EC 4.1.2.4
   2-deoxy-D-ribose 5-phosphate(2-) <=> Acetaldehyde + Glyceraldehyde 3-phosphate  (cytoplasm)
   Genes: 411476.11.peg.985
   MetaNetX MNXR50871

2. Transaldolase, EC 2.2.1.2
   Glyceraldehyde 3-phosphate + Sedoheptulose 7-phosphate <=> D-Erythrose 4-phosphate + D-Fructose 6-phosphate  (cytoplasm)
   Genes: 411476.11.3730_41.peg
   KEGG R01827; MetaNetX MNXR104715

3. Sedoheptulose 1,7-bisphosphate D-glyceraldehyde-3-phosphate-lyase, EC 4.1.2.13
   Sedoheptulose 1,7-bisphosphate <=> Dihydroxyacetone phosphate + D-Erythrose 4-phosphate  (cytoplasm)
   Genes: 411476.11.peg.3731 or 411476.11.peg.3788
   MetaNetX MNXR2186

4. Transketolase, EC 2.2.1.1
   D-Erythrose 4-phosphate + D-xylulose 5-phosphate(2-) <=> D-Fructose 6-phosphate + Glyceraldehyde 3-phosphate  (cytoplasm)
   Genes: 411476.11.1573_42.peg
   KEGG R01830; MetaNetX MNXR104869

5. Transketolase, EC 2.2.1.1
   alpha-D-Ribose 5-phosphate + D-xylulose 5-phosphate(2-) <=> Glyceraldehyde 3-phosphate + Sedoheptulose 7-phosphate  (cytoplasm)
   Genes: 411476.11.1573_42.peg
   MetaNetX MNXR104868

6. ATPSedoheptulose 7-phosphate 1-phosphotransferase, EC 2.7.1.11
   ATP + Sedoheptulose 7-phosphate => ADP + H+ + Sedoheptulose 1,7-bisphosphate  (cytoplasm)
   Genes: 411476.11.peg.1876 or 411476.11.peg.2161
   MetaNetX MNXR4174

7. 2-dehydro-3-deoxy-phosphogluconate aldolase, EC 4.1.2.14
   2-Dehydro-3-deoxy-D-gluconate 6-phosphate => Glyceraldehyde 3-phosphate + Pyruvate  (cytoplasm)

8. glucose 6-phosphate dehydrogenase
   D-Glucose 6-phosphate + NADP+ => 6-phospho-D-glucono-1,5-lactone + H+ + NADPH  (cytoplasm)
   Genes: 411476.11.1833_46.peg

9. beta-D-Glucose-6-phosphateNADP+ 1-oxoreductase, EC 1.1.1.49
   beta-D-glucose 6-phosphate + NADP+ <=> 6-phospho-D-glucono-1,5-lactone + H+ + NADPH  (cytoplasm)
   Genes: 411476.11.1833_46.peg
   MetaNetX MNXR2456

10. 6-Phosphogluconolactonase, EC 3.1.1.31
   6-phospho-D-glucono-1,5-lactone + H2O => 6-Phospho-D-gluconate + H+  (cytoplasm)
   Genes: 411476.11.1832_31.peg
   Rhea 12559; KEGG R02035; MetaNetX MNXR102539

11. Phosphogluconate Dehydrogenase, EC 1.1.1.351, 1.1.1.44
   6-Phospho-D-gluconate + NADP+ => CO2 + NADPH + D-ribulose 5-phosphate(2-)  (cytoplasm)
   Genes: 411476.11.1834_18.peg
   Rhea 10119; KEGG R01528; MetaNetX MNXR100389

12. Ribulose 5-Phosphate 3-Epimerase, EC 5.1.3.1
   D-ribulose 5-phosphate(2-) <=> D-xylulose 5-phosphate(2-)  (cytoplasm)
   Genes: 411476.11.peg.1455
   KEGG R01529; MetaNetX MNXR104083

13. Ribose-5-Phosphate Isomerase, EC 5.3.1.6
   alpha-D-Ribose 5-phosphate <=> D-ribulose 5-phosphate(2-)  (cytoplasm)
   Genes: 411476.11.1572_40.peg or 411476.11.1917_39.peg
   MetaNetX MNXR104084

14. alpha-D-Glucose 6-phosphate ketol-isomerase, EC 5.3.1.9
   D-Glucose 6-phosphate <=> beta-D-glucose 6-phosphate  (cytoplasm)
   Genes: 411476.11.peg.2718
   MetaNetX MNXR69084

15. D-Ribulokinase, EC 2.7.1.47
   ATP + D-ribulose => ADP + H+ + D-ribulose 5-phosphate(2-)  (cytoplasm)
   Genes: 411476.11.peg.1576

Subsystem: Pentose phosphate pathway